One subsystem of bin1 (pavan-kumar-s/community_modelling), a genome-scale metabolic model of an organism or community that the file does not name: 21 reactions and 18 genes.

1. pyruvate:thiamin diphosphate acetaldehydetransferase (decarboxylating), EC 1.2.4.1
   H+ + Pyruvate + TPP => CO2 + 2-Hydroxyethyl-ThPP  (cytosol)
   Genes: ((NODE_1_1426365_1428041 or NODE_11_207365_205680 or NODE_12_149937_148312 or NODE_32_3696_5327 or NODE_5_245338_247059) and NODE_5_247065_247553 and NODE_5_285650_288310) or NODE_1_9903_11555

2. rxn00544, EC 4.1.1.1
   TPP + Acetaldehyde <=> 2-Hydroxyethyl-ThPP  (cytosol)
   Genes: NODE_1_9903_11555

3. pyruvate carboxy-lyase (acetaldehyde-forming), EC 4.1.1.1
   H+ + Pyruvate => CO2 + Acetaldehyde  (cytosol)
   Genes: NODE_1_9903_11555

4. Ethanol:NAD+ oxidoreductase, EC 1.1.1.1
   NAD + Ethanol <=> H+ + NADH + Acetaldehyde  (cytosol)
   Genes: NODE_1_970365_969364 or NODE_1_857598_858713

5. Glycerol:NAD+ oxidoreductase, EC 1.1.1.21, 1.1.1.139
   NAD + Glycerol <=> H+ + NADH + D-Glyceraldehyde  (cytosol)
   Genes: NODE_1_1124877_1125860 or NODE_1_970365_969364 or NODE_1_588820_589674 or NODE_1_857598_858713 or NODE_1_1128246_1127326 or NODE_12_80119_81090 or NODE_2_496515_497324

6. Retinol:NAD+ oxidoreductase, EC 1.1.1.105
   NAD + Retinol <=> H+ + NADH + Retinal  (cytosol)
   Genes: NODE_1_970365_969364 or NODE_1_857598_858713 or NODE_3_258429_257626

7. Propane-1,3-diol:NAD+ 1-oxidoreductase, EC 1.1.1.1
   H+ + NADH + Propanal <=> NAD + Optal  (cytosol)
   Genes: NODE_1_970365_969364 or NODE_1_857598_858713 or NODE_35_47694_48833

8. Phenylethylalcohol:NAD+ oxidoreductase, EC 1.1.1.1
   NAD + 2-phenylethanol <=> H+ + NADH + alpha-Tolualdehyde  (cytosol)
   Genes: NODE_1_970365_969364 or NODE_1_874202_873123 or NODE_1_857598_858713

9. 4-Hydroxyphenylethanol:NAD+ oxidoreductase, EC 1.1.1.1
   NAD + Tyrosol <=> H+ + NADH + 4-Hydroxyphenylacetaldehyde  (cytosol)
   Genes: NODE_1_970365_969364 or NODE_1_874202_873123 or NODE_1_857598_858713

10. rxn03282, EC 1.1.1.1
   NAD + 5beta-Cholestane-3alpha,7alpha,26-triol <=> H+ + NADH + 3alpha,7alpha-Dihydroxy-5beta-cholestan-26-al  (cytosol)
   Genes: NODE_1_970365_969364 or NODE_1_857598_858713

11. 3,4-Dihydroxyphenylethyleneglycol:NAD+ oxidoreductase, EC 1.1.1.1
   NAD + 3,4-Dihydroxyphenylethyleneglycol <=> H+ + NADH + 3,4-Dihydroxymandelaldehyde  (cytosol)
   Genes: NODE_1_970365_969364 or NODE_1_857598_858713

12. 3-Methylbutanol:NAD(P) oxidoreductase, EC 1.1.1.1
   NAD + Isoamyl alcohol <=> H+ + NADH + 3-Methylbutanal  (cytosol)
   Genes: NODE_1_970365_969364 or NODE_1_857598_858713

13. 1-hydroxymethylnaphthalene:NAD+ oxidoreductase, EC 1.1.1.1
   NAD + 1-Naphthalenemethanol <=> H+ + NADH + 1-Naphthaldehyde  (cytosol)
   Genes: NODE_1_970365_969364 or NODE_1_857598_858713

14. (2-naphthyl)methanol:NAD+ oxidoreductase, EC 1.1.1.1
   NAD + (2-Naphthyl)methanol <=> H+ + NADH + 2-Naphthaldehyde  (cytosol)
   Genes: NODE_1_970365_969364 or NODE_1_857598_858713

15. Trichloroethanol:NAD+ oxidoreductase, EC 1.1.1.1
   H+ + NADH + Chloral hydrate => H2O + NAD + Trichloroethanol  (cytosol)
   Genes: NODE_1_970365_969364 or NODE_1_857598_858713

16. alcophosphamide:NAD+ oxidoreductase, EC 1.1.1.1
   H+ + NADH + Aldophosphamide <=> NAD + Alcophosphamide  (cytosol)
   Genes: NODE_1_970365_969364 or NODE_1_857598_858713

17. 2-phenyl-1,3-propanediol monocarbamate:NAD+ oxidoreductase, EC 1.1.1.1
   NAD + 2-Phenyl-1,3-propanediol monocarbamate <=> H+ + NADH + 3-Carbamoyl-2-phenylpropionaldehyde  (cytosol)
   Genes: NODE_1_970365_969364 or NODE_1_857598_858713

18. 4-hydroxy-5-phenyltetrahydro-1,3-oxazin-2-one:NAD+ oxidoreductase, EC 1.1.1.1
   NAD + 4-Hydroxy-5-phenyltetrahydro-1,3-oxazin-2-one <=> H+ + NADH + 5-Phenyl-1,3-oxazinane-2,4-dione  (cytosol)
   Genes: NODE_1_970365_969364 or NODE_1_857598_858713

19. 4-Methyl-2-oxopentanoate decarboxylase, EC 4.1.1.1
   H+ + 4MOP => CO2 + 3-Methylbutanal  (cytosol)
   Genes: NODE_1_9903_11555

20. trans-3-Chloro-2-propene-1-ol:NAD+ oxidoreductase, EC 1.1.1.1
   NAD + trans-3-Chloro-2-propene-1-ol <=> H+ + NADH + 3-Chloroallyl aldehyde  (cytosol)
   Genes: NODE_1_970365_969364 or NODE_1_857598_858713

21. cis-3-Chloro-2-propene-1-ol:NAD+ oxidoreductase, EC 1.1.1.1
   NAD + cis-3-Chloro-2-propene-1-ol <=> H+ + NADH + cis-3-Chloroallyl aldehyde  (cytosol)
   Genes: NODE_1_970365_969364 or NODE_1_857598_858713

Genes: NODE_1_1426365_1428041, NODE_11_207365_205680, NODE_12_149937_148312, NODE_32_3696_5327, NODE_5_245338_247059, NODE_5_247065_247553, NODE_5_285650_288310, NODE_1_9903_11555, NODE_1_970365_969364, NODE_1_857598_858713, NODE_1_1124877_1125860, NODE_1_588820_589674, NODE_1_1128246_1127326, NODE_12_80119_81090, NODE_2_496515_497324, NODE_3_258429_257626, NODE_35_47694_48833, NODE_1_874202_873123

Subsystem: pyruvate fermentation to ethanol II